Cardiolipin Biosynthesis CL(18:2(9Z,12Z)/18:2(9Z,12Z)/22:5(7Z,10Z,13Z,16Z,19Z)/14:0) (PW301281)

Organism: Mus musculus
Category: Metabolic
Propagated by homology from PW219453

Description
Cardiolipin (CL) is an important component of the inner mitochondrial membrane where it constitutes about 20% of the total lipid composition. It is essential for the optimal function of numerous enzymes that are involved in mitochondrial energy metabolism (Wikipedia). Cardiolipin biosynthesis occurs mainly in the mitochondria, but there also exists an alternative synthesis route for CDP-diacylglycerol that takes place in the endoplasmic reticulum. This second route may supplement this pathway. All membrane-localized enzymes are coloured dark green in the image. First, dihydroxyacetone phosphate (or glycerone phosphate) from glycolysis is used by the cytosolic enzyme glycerol-3-phosphate dehydrogenase [NAD(+)] to synthesize sn-glycerol 3-phosphate. Second, the mitochondrial outer membrane enzyme glycerol-3-phosphate acyltransferase esterifies an acyl-group to the sn-1 position of sn-glycerol 3-phosphate to form 1-acyl-sn-glycerol 3-phosphate (lysophosphatidic acid or LPA). Third, the enzyme 1-acyl-sn-glycerol-3-phosphate acyltransferase converts LPA into phosphatidic acid (PA or 1,2-diacyl-sn-glycerol 3-phosphate) by esterifying an acyl-group to the sn-2 position of the glycerol backbone. PA is then transferred to the inner mitochondrial membrane to continue cardiolipin synthesis. Fourth, magnesium-dependent phosphatidate cytidylyltransferase catalyzes the conversion of PA into CDP-diacylglycerol. Fifth, CDP-diacylglycerol--glycerol-3-phosphate 3-phosphatidyltransferase synthesizes phosphatidylglycerophosphate (PGP). Sixth, phosphatidylglycerophosphatase and protein-tyrosine phosphatase dephosphorylates PGP to form phosphatidylglycerol (PG). Last, cardiolipin synthase catalyzes the synthesis of cardiolipin by transferring a phosphatidyl group from a second CDP-diacylglycerol to PG. It requires a divalent metal cation cofactor.

Reactions among these elements
1. Dihydroxyacetone phosphate + NADH => Glycerol 3-phosphate + NAD; catalysed by Glycerol-3-phosphate dehydrogenase [NAD(+)], cytoplasmic (Gpd1)
2. Linoleoyl-CoA + Glycerol 3-phosphate => Coenzyme A + LysoPA(18:2(9Z,12Z)/0:0); catalysed by Glycerol-3-phosphate acyltransferase (Gpam), glycerol-3-phosphate acyltransferase
3. LysoPA(18:2(9Z,12Z)/0:0) + Linoleoyl-CoA => PA(18:2(9Z,12Z)/18:2(9Z,12Z)) + Coenzyme A; catalysed by 1-Acyl-sn-glycerol-3-phosphate acyltransferase epsilon (Agpat5)
4. Cytidine triphosphate + PA(18:2(9Z,12Z)/18:2(9Z,12Z)) => Pyrophosphate + CDP-DG(18:2(9Z,12Z)/18:2(9Z,12Z)); catalysed by Phosphatidate cytidylyltransferase 2 (Cds2)
5. CDP-DG(18:2(9Z,12Z)/18:2(9Z,12Z)) + Glycerol 3-phosphate => PGP(18:2(9Z,12Z)/18:2(9Z,12Z)) + Cytidine monophosphate; catalysed by CDP-diacylglycerol--glycerol-3-phosphate 3-phosphatidyltransferase, mitochondrial (Pgs1)

Proteins
Glycerol-3-phosphate dehydrogenase [NAD(+)], cytoplasmic (Gpd1, P13707); Glycerol-3-phosphate dehydrogenase [NAD(+)], cytoplasmic (Gpd1, Q5DTS5); 1-Acyl-sn-glycerol-3-phosphate acyltransferase epsilon (Agpat5, Q9D1E8); 1-acyl-sn-glycerol-3-phosphate acyltransferase epsilon (Agpat5, Q8CGN6); Phosphatidate cytidylyltransferase 2 (Cds2, Q99L43); Phosphatidate cytidylyltransferase 2 (Cds2, Q6NSU1); CDP-diacylglycerol--glycerol-3-phosphate 3-phosphatidyltransferase, mitochondrial (Pgs1, Q8BHF7); CDP-diacylglycerol--glycerol-3-phosphate 3-phosphatidyltransferase, mitochondrial (Pgs1, Q8R4R7); Phosphatidylglycerophosphatase and protein-tyrosine phosphatase 1 (Ptpmt1, Q66GT5); Phosphatidylglycerophosphatase and protein-tyrosine phosphatase 1 (Ptpmt1, Q9D622); Glycerol-3-phosphate acyltransferase; Cardiolipin synthase

Genes in the diagram
Gpam, Crls1

Metabolites
CDP-DG(18:2(9Z,12Z)/18:2(9Z,12Z)); Coenzyme A; Cytidine monophosphate; Cytidine triphosphate; Dihydroxyacetone phosphate; Glycerol 3-phosphate; Hydrogen Ion; Linoleoyl-CoA; LysoPA(18:2(9Z,12Z)/0:0); NAD; NADH; PA(18:2(9Z,12Z)/18:2(9Z,12Z)); PG(16:0/16:0); PGP(18:2(9Z,12Z)/18:2(9Z,12Z)); Phosphate; Pyrophosphate; Water